Folate biosynthesis in Nocardioides sp. T5
Subsystem of Nocardioides sp. T5 (Dengtongchu/Genome-metabolic-model), a genome-scale metabolic model of Nocardioides sp. T5. It holds 4 reactions and 3 genes.
The model file names no subsystems; reactions are grouped by the subsystem or pathway that their identifiers have in BiGG, VMH, KEGG or MetaCyc, so a group may be only a fragment of its pathway.

1. DACL
   4-aminobenzoate-glutamate + H2O + H+ ⇌ 4-Aminobenzoate + D-Glutamate  (cytosol)

2. Dihydropteroate synthase
   2 Amino 4 hydroxy 6 hydroxymethyl 7 8 dihydropteridine + 4-Aminobenzoate → Dihydropteroate + H2O  (cytosol)
   Genes: XPB93957_1 or XPB96742_1

3. Dihydroneopterin aldolase
   Dihydroneopterin → 2 Amino 4 hydroxy 6 hydroxymethyl 7 8 dihydropteridine + Glycolaldehyde  (cytosol)
   Genes: XPB94955_1

4. 5,6,7,8-Tetrahydrofolate:NAD+ oxidoreductase, EC 1.5.1.3
   Folate + 2 H+ + 2 NADH → 2 NAD+ + 5,6,7,8-Tetrahydrofolate  (cytosol)